One subsystem of AGORA2 Escherichia coli O26 H11 str CVM10030, a genome-scale metabolic model of Escherichia coli O26 H11 str CVM10030, version 2.01: 14 reactions and 14 genes.

reaction | equation | compartment | EC | gene rule | PMID
4-amino-5-hydroxymethyl-2-methylpyrimidine synthetase | 5-amino-1-(5-phospho-D-ribosyl)imidazole + Water -> 4-Amino-5-hydroxymethyl-2-methylpyrimidine + glycolaldehyde + 0.5 O2 + hydrogenphosphate | cytosol | - | BC46_RS06605 | -
hydroxymethylpyrimidine kinase (ATP) | 4-Amino-5-hydroxymethyl-2-methylpyrimidine + ATP -> 4-Amino-2-methyl-5-phosphomethylpyrimidine + ADP + proton | cytosol | 2.7.1.49 | BC46_RS14695 | -
phosphomethylpyrimidine kinase | 4-Amino-2-methyl-5-phosphomethylpyrimidine + ATP -> 2-Methyl-4-amino-5-hydroxymethylpyrimidine diphosphate + ADP | cytosol | 2.7.4.7 | 1165952.3.2593_18.peg | -
thiamine-phosphate diphosphorylase | 2-Methyl-4-amino-5-hydroxymethylpyrimidine diphosphate + 4-Methyl-5-(2-phosphoethyl)-thiazole + proton -> Diphosphate + Thiamin monophosphate | cytosol | 2.5.1.3 | BC46_RS06600 | -
Thiamin Phosphatase | Water + Thiamin monophosphate -> hydrogenphosphate + Thiamin | cytosol | 3.1.3.1, 3.1.3.100, 3.1.3.2 | - | -
thiamine kinase | ATP + Thiamin -> ADP + proton + Thiamin monophosphate | cytosol | 2.7.1.89 | BC46_RS16165 | -
thiamine-phosphate kinase | ATP + Thiamin monophosphate -> ADP + Thiamine diphosphate | cytosol | 2.7.4.16 | BC46_RS21760 | -
Thiamine-phosphate diphosphorylase | 2-Methyl-4-amino-5-hydroxymethylpyrimidine diphosphate + 4-Methyl-5-[2-(phosphonooxy)ethyl]-1,3-thiazole-2-carboxylate + 2 proton <-> Carbon dioxide + Diphosphate + Thiamin monophosphate | cytosol | - | 1165952.3.4167_5.peg | -
4-amino-2-methyl-5-phosphomethylpyrimidine synthetase | 5-amino-1-(5-phospho-D-ribosyl)imidazole + Water + Nicotinamide adenine dinucleotide -> 4-Amino-2-methyl-5-phosphomethylpyrimidine + 2 Formate + 3 proton + Nicotinamide adenine dinucleotide - reduced | cytosol | - | - | -
4-amino-2-methyl-5-phosphomethylpyrimidine synthetase | 5-amino-1-(5-phospho-D-ribosyl)imidazole + S-Adenosyl-L-methionine -> 4-Amino-2-methyl-5-phosphomethylpyrimidine + carbon monoxide + 5-Deoxyadenosine + Formate + 2 proton + L-methionine | cytosol | - | 1165952.3.4166_16.peg | -
hydroxyethylthiazole kinase | 4-Methyl-5-(2-hydroxyethyl)-thiazole + ATP -> 4-Methyl-5-(2-phosphoethyl)-thiazole + ADP + proton | cytosol | 2.7.1.50 | BC46_RS14690 | -
tRNA uracil 4-sulfurtransferase | Adenylyl-[ThiS protein] + S-sulfanylcysteine-[IscS protein] + Nicotinamide adenine dinucleotide phosphate - reduced <-> AMP + HS-[IscS protein] + Nicotinamide adenine dinucleotide phosphate + Thiocarboxy-[ThiS protein] | cytosol | - | 1165952.3.1164_21.peg | -
Thiazole synthase | 1-deoxy-D-xylulose 5-phosphate + Iminoglycine + Thiocarboxy-[ThiS protein] <-> 2-[(2R,5Z)-2-Carboxy-4-methylthiazol-5(2H)-ylidene]ethyl phosphate + 2 Water + proton + [ThiS protein] | cytosol | - | 1165952.3.4170.peg | -
thiazole phosphate synthesis | ATP + L-cysteine + 1-deoxy-D-xylulose 5-phosphate + L-tyrosine -> 4-Hydroxy-benzyl alcohol + 4-Methyl-5-(2-phosphoethyl)-thiazole + L-alanine + AMP + Carbon dioxide + Water + proton + Diphosphate | cytosol | - | unknown gene and BC46_RS06590 and BC46_RS06595 and unknown genes and BC46_RS06585 | -

Genes: BC46_RS06605, 1165952.3.4166_16.peg, 1165952.3.4170.peg, BC46_RS14690, BC46_RS14695, 1165952.3.2593_18.peg, 1165952.3.1164_21.peg, BC46_RS06590, BC46_RS06595, BC46_RS06585, BC46_RS16165, BC46_RS21760, BC46_RS06600, 1165952.3.4167_5.peg

Subsystem: Thiamine metabolism